One subsystem of sergej_iAOP358 (behzadk/ParaGEM), a genome-scale metabolic model of an organism or community that the file does not name: 7 reactions.
The model file names no subsystems; reactions are grouped by the subsystem or pathway that their identifiers have in BiGG, VMH, KEGG or MetaCyc, so a group may be only a fragment of its pathway.

- H2O + Sucrose <=> D-Glucose + D-Fructose in the cytosol. alpha-D-Glucoside glucohydrolase (EC 3.2.1.10, 3.2.1.20, 3.2.1.48), no gene assigned.
- UDP-glucose <=> UDP-galactose in the cytosol. UDPglucose 4-epimerase (EC 5.1.3.2), no gene assigned.
- UTP + D-Galactose 1-phosphate <=> PPi + UDP-galactose in the cytosol. UTP:alpha-D-hexose-1-phosphate uridylyltransferase (EC 2.7.7.10), no gene assigned.
- ATP + Galactose <=> ADP + D-Galactose 1-phosphate in the cytosol. ATP:D-galactose 1-phosphotransferase (EC 2.7.1.6), no gene assigned.
- 6-Phospho-D-galactose <=> D-Tagatose 6-phosphate in the cytosol. D-Galactose 6-phosphate ketol-isomerase (EC 5.3.1.26), no gene assigned.
- ATP + D-Tagatose 6-phosphate <=> ADP + D-Tagatose 1,6-biphosphate in the cytosol. ATP:D-tagatose-6-phosphate 1-phosphotransferase (EC 2.7.1.11, 2.7.1.144, 2.7.1.56), no gene assigned.
- D-Tagatose 1,6-biphosphate <=> Glycerone-phosphate + Glyceraldehyde3-phosphate in the cytosol. D-Tagatose 1,6-bisphosphate triosephosphate lyase (EC 4.1.2.40), no gene assigned.

Subsystem: Galactose metabolism